One subsystem of Roseibacterium-elongatum (paromita98/RECONSTRUCTION-OF-GENOME-SCALE-METABOLIC-MODEL), a genome-scale metabolic model of Roseicyclus elongatus: 12 reactions and 2 genes.

1. rxn03391, EC 2.1.1.201
   S-Adenosyl-L-methionine + 2-Hexaprenyl-6-methoxy-1,4-benzoquinone -> H+ + S-Adenosyl-homocysteine + 2-Hexaprenyl-3-methyl-6-methoxy-1,4-benzoquinone  (cytosol)
   Genes: NZ_CP004372_1_1295062_1295823

2. S-adenosyl-L-methionine:3-(all-trans-octaprenyl)benzene-1,2-diol 2-O-methyltransferase, EC 2.1.1.222
   S-Adenosyl-L-methionine + 2-Octaprenyl-6-hydroxyphenol <-> H+ + S-Adenosyl-homocysteine + 2-Octaprenyl-6-methoxyphenol  (cytosol)
   Genes: NZ_CP004372_1_938916_939668

3. S-adenosyl-L-methionine:2-nonaprenyl-3-methyl-5-hydroxy-6-methoxy-1,4-benzoquinone 3-O-methyltransferase, EC 2.1.1.64
   S-Adenosyl-L-methionine + 3-Demethylubiquinone-9 <-> S-Adenosyl-homocysteine + Ubiquinone-9  (cytosol)
   Genes: NZ_CP004372_1_938916_939668

4. 5-demethylubiquinone-8 methyltransferase, EC 2.1.1.64
   S-Adenosyl-L-methionine + 2-Octaprenyl-3-methyl-5-hydroxy-6-methoxy-1,4-benzoquinol <-> H+ + S-Adenosyl-homocysteine + Ubiquinol-8  (cytosol)
   Genes: NZ_CP004372_1_938916_939668

5. 3-demethylubiquinone-9 3-o-methyltransferase, EC 2.1.1.64
   S-Adenosyl-L-methionine + 2-Octaprenyl-3-methyl-5-hydroxy-6-methoxy-1,4-benzoquinone <-> H+ + S-Adenosyl-homocysteine + Ubiquinone-8  (cytosol)
   Genes: NZ_CP004372_1_938916_939668

6. S-adenosyl-L-methionine:3-polyprenylcatechol 1-O-methyltransferase, EC 2.1.1.222
   S-Adenosyl-L-methionine + 3-Polyprenylcatechol <-> H+ + S-Adenosyl-homocysteine + 2-Polyprenyl-6-methoxyphenol  (cytosol)
   Genes: NZ_CP004372_1_938916_939668

7. R08781, EC 2.1.1.64
   S-Adenosyl-L-methionine + 2-Polyprenyl-3-methyl-5-hydroxy-6-methoxy-1,4-benzoquinone <-> H+ + S-Adenosyl-homocysteine + Q  (cytosol)
   Genes: NZ_CP004372_1_938916_939668

8. rxn03397_c0, EC 2.1.1.201
   S-Adenosyl-L-methionine + 2-Octaprenyl-6-methoxy-1,4-benzoquinone -> H+ + S-Adenosyl-homocysteine + 2-Octaprenyl-3-methyl-6-methoxy-1,4-benzoquinone  (cytosol)
   Genes: NZ_CP004372_1_1295062_1295823

9. rxn03894, EC 2.5.1.39
   4-Hydroxybenzoate + all-trans-Hexaprenyl diphosphate -> PPi + H+ + 3-Hexaprenyl-4-hydroxybenzoate  (cytosol)

10. solanesyl-diphosphate:4-hydroxybenzoate nonaprenyltransferase, EC 2.5.1.39
   4-Hydroxybenzoate + Solanesyl diphosphate -> PPi + H+ + Nonaprenyl-4-hydroxybenzoate  (cytosol)

11. 2-Octaprenyl-6-methoxy-benzoquinol methylase, EC 2.1.1.201
   S-Adenosyl-L-methionine + 2-Octaprenyl-6-methoxy-1,4-benzoquinol -> H+ + S-Adenosyl-homocysteine + 2-Octaprenyl3-methyl-6-methoxy- 1,4-benzoquinol  (cytosol)
   Genes: NZ_CP004372_1_1295062_1295823

12. R08774, EC 2.1.1.201
   S-Adenosyl-L-methionine + 2-Polyprenyl-6-methoxy-1,4-benzoquinone -> H+ + S-Adenosyl-homocysteine + 2-Polyprenyl-3-methyl-6-methoxy-1,4-benzoquinone  (cytosol)
   Genes: NZ_CP004372_1_1295062_1295823

Subsystem: ubiquinol-9 biosynthesis (prokaryotic)